Lightreactions in an organism or community that the file does not name (part 59 of 60)
Subsystem of Model Exported from COBRA Toolbox (emilpaulitz/PCM), a genome-scale metabolic model of an organism or community that the file does not name. It holds 1530 reactions and 107 genes.

1501. photosystem II, EC 1.10.3.9
   2 H2O, water [chloroplast] + 4 H+, proton [chloroplast] + 4 Photon [chloroplast] + 2 Plastoquinone-9 [chloroplast] + 0.00851752 prot_G00277 [chloroplast] + 0.00847227 prot_G00279 [chloroplast] + 0.0043989 prot_G00287 [chloroplast] + 0.00585607 prot_G00307 [chloroplast] + 0.00411388 prot_G00566 [chloroplast] + 0.00354605 prot_G00567 [chloroplast] + 0.0105903 prot_G00714 [chloroplast] + 0.00334461 prot_G00915 [chloroplast] + 0.00721216 prot_G01119 [chloroplast] + 0.0170967 prot_G01604 [chloroplast] + 0.0118793 prot_G01643 [chloroplast] + 0.00340117 prot_G01676 [chloroplast] + 0.0266649 prot_G01705 [chloroplast] + 0.0114665 prot_G01724 [chloroplast] + 0.00342562 prot_P56779 [chloroplast] + 0.00150243 prot_P56781 [chloroplast] + 0.0025454 prot_P56782 [chloroplast] + 0.00239724 prot_P56790 [chloroplast] + 0.00163125 prot_P60129 [chloroplast] + 0.00139477 prot_P61839 [chloroplast] + 0.00161446 prot_P62095 [chloroplast] + 0.00152104 prot_P62100 [chloroplast] + 0.00138054 prot_P62109 [chloroplast] + 0.00172321 prot_P62113 [chloroplast] -> O2, oxygen [chloroplast] + 4 H+, proton [thylakoidLumen] + 2 Plastoquinol-9 [chloroplast]
   Genes: ATTaz_0_CG10310 and ATTaz_0_CG10360 and ATTaz_0_CG10850 and ATTaz_0_CG10860 and ATTaz_0_CG11200 and ATTaz_0_1G15460 and ATTaz_0_1G42060 and ATTaz_0_1G59500 and ATTaz_0_1G70150 and ATTaz_0_2G13910 and ATTaz_0_2G29660 and ATTaz_0_3G30370 and ATTaz_0_3G46400 and ATTaz_0_4G28460 and AtCg00070 and AtCg00080 and AtCg00220 and AtCg00300 and AtCg00550 and AtCg00560 and AtCg00570 and AtCg00580 and AtCg00690 and AtCg00700

1502. photosystem II, EC 1.10.3.9
   2 H2O, water [chloroplast] + 4 H+, proton [chloroplast] + 4 Photon [chloroplast] + 2 Plastoquinone-9 [chloroplast] + 0.00851752 prot_G00277 [chloroplast] + 0.00847227 prot_G00279 [chloroplast] + 0.0043989 prot_G00287 [chloroplast] + 0.00585607 prot_G00307 [chloroplast] + 0.00411388 prot_G00566 [chloroplast] + 0.00354605 prot_G00567 [chloroplast] + 0.0105903 prot_G00714 [chloroplast] + 0.00334461 prot_G00915 [chloroplast] + 0.00721216 prot_G01119 [chloroplast] + 0.00340117 prot_G01626 [chloroplast] + 0.0118793 prot_G01643 [chloroplast] + 0.0266649 prot_G01705 [chloroplast] + 0.0170967 prot_G01706 [chloroplast] + 0.0114665 prot_G01724 [chloroplast] + 0.00342562 prot_P56779 [chloroplast] + 0.00150243 prot_P56781 [chloroplast] + 0.0025454 prot_P56782 [chloroplast] + 0.00239724 prot_P56790 [chloroplast] + 0.00163125 prot_P60129 [chloroplast] + 0.00139477 prot_P61839 [chloroplast] + 0.00161446 prot_P62095 [chloroplast] + 0.00152104 prot_P62100 [chloroplast] + 0.00138054 prot_P62109 [chloroplast] + 0.00172321 prot_P62113 [chloroplast] -> O2, oxygen [chloroplast] + 4 H+, proton [thylakoidLumen] + 2 Plastoquinol-9 [chloroplast]
   Genes: ATTaz_0_CG10310 and ATTaz_0_CG10360 and ATTaz_0_CG10710 and ATTaz_0_CG10990 and ATTaz_0_CG11200 and ATTaz_0_1G15460 and ATTaz_0_1G42060 and ATTaz_0_1G59500 and ATTaz_0_1G70150 and ATTaz_0_2G13910 and ATTaz_0_2G29660 and ATTaz_0_3G30370 and ATTaz_0_3G46400 and ATTaz_0_4G28460 and AtCg00070 and AtCg00080 and AtCg00220 and AtCg00300 and AtCg00550 and AtCg00560 and AtCg00570 and AtCg00580 and AtCg00690 and AtCg00700

1503. photosystem II, EC 1.10.3.9
   2 H2O, water [chloroplast] + 4 H+, proton [chloroplast] + 4 Photon [chloroplast] + 2 Plastoquinone-9 [chloroplast] + 0.00851752 prot_G00277 [chloroplast] + 0.00847227 prot_G00279 [chloroplast] + 0.0043989 prot_G00287 [chloroplast] + 0.00585607 prot_G00307 [chloroplast] + 0.00411388 prot_G00566 [chloroplast] + 0.00354605 prot_G00567 [chloroplast] + 0.0105903 prot_G00714 [chloroplast] + 0.00334461 prot_G00915 [chloroplast] + 0.00721216 prot_G01119 [chloroplast] + 0.0170967 prot_G01589 [chloroplast] + 0.0118793 prot_G01643 [chloroplast] + 0.00340117 prot_G01683 [chloroplast] + 0.0266649 prot_G01705 [chloroplast] + 0.0114665 prot_G01724 [chloroplast] + 0.00342562 prot_P56779 [chloroplast] + 0.00150243 prot_P56781 [chloroplast] + 0.0025454 prot_P56782 [chloroplast] + 0.00239724 prot_P56790 [chloroplast] + 0.00163125 prot_P60129 [chloroplast] + 0.00139477 prot_P61839 [chloroplast] + 0.00161446 prot_P62095 [chloroplast] + 0.00152104 prot_P62100 [chloroplast] + 0.00138054 prot_P62109 [chloroplast] + 0.00172321 prot_P62113 [chloroplast] -> O2, oxygen [chloroplast] + 4 H+, proton [thylakoidLumen] + 2 Plastoquinol-9 [chloroplast]
   Genes: ATTaz_0_CG10310 and ATTaz_0_CG10360 and ATTaz_0_CG10700 and ATTaz_0_CG11000 and ATTaz_0_CG11200 and ATTaz_0_1G15460 and ATTaz_0_1G42060 and ATTaz_0_1G59500 and ATTaz_0_1G70150 and ATTaz_0_2G13910 and ATTaz_0_2G29660 and ATTaz_0_3G30370 and ATTaz_0_3G46400 and ATTaz_0_4G28460 and AtCg00070 and AtCg00080 and AtCg00220 and AtCg00300 and AtCg00550 and AtCg00560 and AtCg00570 and AtCg00580 and AtCg00690 and AtCg00700

1504. photosystem II, EC 1.10.3.9
   2 H2O, water [chloroplast] + 4 H+, proton [chloroplast] + 4 Photon [chloroplast] + 2 Plastoquinone-9 [chloroplast] + 0.00851752 prot_G00277 [chloroplast] + 0.00847227 prot_G00279 [chloroplast] + 0.0043989 prot_G00287 [chloroplast] + 0.00585607 prot_G00307 [chloroplast] + 0.00411388 prot_G00566 [chloroplast] + 0.00354605 prot_G00567 [chloroplast] + 0.0105903 prot_G00714 [chloroplast] + 0.00334461 prot_G00915 [chloroplast] + 0.00721216 prot_G01119 [chloroplast] + 0.0170967 prot_G01604 [chloroplast] + 0.0118793 prot_G01643 [chloroplast] + 0.00340117 prot_G01676 [chloroplast] + 0.00884852 prot_G01678 [chloroplast] + 0.0266649 prot_G01705 [chloroplast] + 0.00342562 prot_P56779 [chloroplast] + 0.00150243 prot_P56781 [chloroplast] + 0.0025454 prot_P56782 [chloroplast] + 0.00239724 prot_P56790 [chloroplast] + 0.00163125 prot_P60129 [chloroplast] + 0.00139477 prot_P61839 [chloroplast] + 0.00161446 prot_P62095 [chloroplast] + 0.00152104 prot_P62100 [chloroplast] + 0.00138054 prot_P62109 [chloroplast] + 0.00172321 prot_P62113 [chloroplast] -> O2, oxygen [chloroplast] + 4 H+, proton [thylakoidLumen] + 2 Plastoquinol-9 [chloroplast]
   Genes: ATTaz_0_CG10250 and ATTaz_0_CG10360 and ATTaz_0_CG10850 and ATTaz_0_CG10860 and ATTaz_0_CG11200 and ATTaz_0_1G15460 and ATTaz_0_1G42060 and ATTaz_0_1G59500 and ATTaz_0_1G70150 and ATTaz_0_2G13910 and ATTaz_0_2G29660 and ATTaz_0_3G30370 and ATTaz_0_3G46400 and ATTaz_0_4G28460 and AtCg00070 and AtCg00080 and AtCg00220 and AtCg00300 and AtCg00550 and AtCg00560 and AtCg00570 and AtCg00580 and AtCg00690 and AtCg00700

1505. photosystem II, EC 1.10.3.9
   2 H2O, water [chloroplast] + 4 H+, proton [chloroplast] + 4 Photon [chloroplast] + 2 Plastoquinone-9 [chloroplast] + 0.00851752 prot_G00277 [chloroplast] + 0.00847227 prot_G00279 [chloroplast] + 0.0043989 prot_G00287 [chloroplast] + 0.00585607 prot_G00307 [chloroplast] + 0.00411388 prot_G00566 [chloroplast] + 0.00354605 prot_G00567 [chloroplast] + 0.0105903 prot_G00714 [chloroplast] + 0.00334461 prot_G00915 [chloroplast] + 0.00721216 prot_G01119 [chloroplast] + 0.00340117 prot_G01583 [chloroplast] + 0.0170967 prot_G01597 [chloroplast] + 0.0118793 prot_G01643 [chloroplast] + 0.0266649 prot_G01705 [chloroplast] + 0.0114665 prot_G01724 [chloroplast] + 0.00342562 prot_P56779 [chloroplast] + 0.00150243 prot_P56781 [chloroplast] + 0.0025454 prot_P56782 [chloroplast] + 0.00239724 prot_P56790 [chloroplast] + 0.00163125 prot_P60129 [chloroplast] + 0.00139477 prot_P61839 [chloroplast] + 0.00161446 prot_P62095 [chloroplast] + 0.00152104 prot_P62100 [chloroplast] + 0.00138054 prot_P62109 [chloroplast] + 0.00172321 prot_P62113 [chloroplast] -> O2, oxygen [chloroplast] + 4 H+, proton [thylakoidLumen] + 2 Plastoquinol-9 [chloroplast]
   Genes: ATTaz_0_CG10310 and ATTaz_0_CG10360 and ATTaz_0_CG10560 and ATTaz_0_CG11080 and ATTaz_0_CG11200 and ATTaz_0_1G15460 and ATTaz_0_1G42060 and ATTaz_0_1G59500 and ATTaz_0_1G70150 and ATTaz_0_2G13910 and ATTaz_0_2G29660 and ATTaz_0_3G30370 and ATTaz_0_3G46400 and ATTaz_0_4G28460 and AtCg00070 and AtCg00080 and AtCg00220 and AtCg00300 and AtCg00550 and AtCg00560 and AtCg00570 and AtCg00580 and AtCg00690 and AtCg00700

1506. photosystem II, EC 1.10.3.9
   2 H2O, water [chloroplast] + 4 H+, proton [chloroplast] + 4 Photon [chloroplast] + 2 Plastoquinone-9 [chloroplast] + 0.00851752 prot_G00277 [chloroplast] + 0.00847227 prot_G00279 [chloroplast] + 0.0043989 prot_G00287 [chloroplast] + 0.00585607 prot_G00307 [chloroplast] + 0.00411388 prot_G00566 [chloroplast] + 0.00354605 prot_G00567 [chloroplast] + 0.0105903 prot_G00714 [chloroplast] + 0.00334461 prot_G00915 [chloroplast] + 0.00721216 prot_G01119 [chloroplast] + 0.00340117 prot_G01626 [chloroplast] + 0.0118793 prot_G01643 [chloroplast] + 0.00884852 prot_G01678 [chloroplast] + 0.0266649 prot_G01705 [chloroplast] + 0.0170967 prot_G01706 [chloroplast] + 0.00342562 prot_P56779 [chloroplast] + 0.00150243 prot_P56781 [chloroplast] + 0.0025454 prot_P56782 [chloroplast] + 0.00239724 prot_P56790 [chloroplast] + 0.00163125 prot_P60129 [chloroplast] + 0.00139477 prot_P61839 [chloroplast] + 0.00161446 prot_P62095 [chloroplast] + 0.00152104 prot_P62100 [chloroplast] + 0.00138054 prot_P62109 [chloroplast] + 0.00172321 prot_P62113 [chloroplast] -> O2, oxygen [chloroplast] + 4 H+, proton [thylakoidLumen] + 2 Plastoquinol-9 [chloroplast]
   Genes: ATTaz_0_CG10250 and ATTaz_0_CG10360 and ATTaz_0_CG10710 and ATTaz_0_CG10990 and ATTaz_0_CG11200 and ATTaz_0_1G15460 and ATTaz_0_1G42060 and ATTaz_0_1G59500 and ATTaz_0_1G70150 and ATTaz_0_2G13910 and ATTaz_0_2G29660 and ATTaz_0_3G30370 and ATTaz_0_3G46400 and ATTaz_0_4G28460 and AtCg00070 and AtCg00080 and AtCg00220 and AtCg00300 and AtCg00550 and AtCg00560 and AtCg00570 and AtCg00580 and AtCg00690 and AtCg00700

1507. photosystem II, EC 1.10.3.9
   2 H2O, water [chloroplast] + 4 H+, proton [chloroplast] + 4 Photon [chloroplast] + 2 Plastoquinone-9 [chloroplast] + 0.00851752 prot_G00277 [chloroplast] + 0.00847227 prot_G00279 [chloroplast] + 0.0043989 prot_G00287 [chloroplast] + 0.00585607 prot_G00307 [chloroplast] + 0.00411388 prot_G00566 [chloroplast] + 0.00354605 prot_G00567 [chloroplast] + 0.0105903 prot_G00714 [chloroplast] + 0.00334461 prot_G00915 [chloroplast] + 0.00721216 prot_G01119 [chloroplast] + 0.0170967 prot_G01589 [chloroplast] + 0.0118793 prot_G01643 [chloroplast] + 0.00884852 prot_G01678 [chloroplast] + 0.00340117 prot_G01683 [chloroplast] + 0.0266649 prot_G01705 [chloroplast] + 0.00342562 prot_P56779 [chloroplast] + 0.00150243 prot_P56781 [chloroplast] + 0.0025454 prot_P56782 [chloroplast] + 0.00239724 prot_P56790 [chloroplast] + 0.00163125 prot_P60129 [chloroplast] + 0.00139477 prot_P61839 [chloroplast] + 0.00161446 prot_P62095 [chloroplast] + 0.00152104 prot_P62100 [chloroplast] + 0.00138054 prot_P62109 [chloroplast] + 0.00172321 prot_P62113 [chloroplast] -> O2, oxygen [chloroplast] + 4 H+, proton [thylakoidLumen] + 2 Plastoquinol-9 [chloroplast]
   Genes: ATTaz_0_CG10250 and ATTaz_0_CG10360 and ATTaz_0_CG10700 and ATTaz_0_CG11000 and ATTaz_0_CG11200 and ATTaz_0_1G15460 and ATTaz_0_1G42060 and ATTaz_0_1G59500 and ATTaz_0_1G70150 and ATTaz_0_2G13910 and ATTaz_0_2G29660 and ATTaz_0_3G30370 and ATTaz_0_3G46400 and ATTaz_0_4G28460 and AtCg00070 and AtCg00080 and AtCg00220 and AtCg00300 and AtCg00550 and AtCg00560 and AtCg00570 and AtCg00580 and AtCg00690 and AtCg00700

1508. photosystem II, EC 1.10.3.9
   2 H2O, water [chloroplast] + 4 H+, proton [chloroplast] + 4 Photon [chloroplast] + 2 Plastoquinone-9 [chloroplast] + 0.00851752 prot_G00277 [chloroplast] + 0.00847227 prot_G00279 [chloroplast] + 0.0043989 prot_G00287 [chloroplast] + 0.00585607 prot_G00307 [chloroplast] + 0.00411388 prot_G00566 [chloroplast] + 0.00354605 prot_G00567 [chloroplast] + 0.0105903 prot_G00714 [chloroplast] + 0.00334461 prot_G00915 [chloroplast] + 0.00721216 prot_G01119 [chloroplast] + 0.00340117 prot_G01583 [chloroplast] + 0.0170967 prot_G01597 [chloroplast] + 0.0118793 prot_G01643 [chloroplast] + 0.00884852 prot_G01678 [chloroplast] + 0.0266649 prot_G01705 [chloroplast] + 0.00342562 prot_P56779 [chloroplast] + 0.00150243 prot_P56781 [chloroplast] + 0.0025454 prot_P56782 [chloroplast] + 0.00239724 prot_P56790 [chloroplast] + 0.00163125 prot_P60129 [chloroplast] + 0.00139477 prot_P61839 [chloroplast] + 0.00161446 prot_P62095 [chloroplast] + 0.00152104 prot_P62100 [chloroplast] + 0.00138054 prot_P62109 [chloroplast] + 0.00172321 prot_P62113 [chloroplast] -> O2, oxygen [chloroplast] + 4 H+, proton [thylakoidLumen] + 2 Plastoquinol-9 [chloroplast]
   Genes: ATTaz_0_CG10250 and ATTaz_0_CG10360 and ATTaz_0_CG10560 and ATTaz_0_CG11080 and ATTaz_0_CG11200 and ATTaz_0_1G15460 and ATTaz_0_1G42060 and ATTaz_0_1G59500 and ATTaz_0_1G70150 and ATTaz_0_2G13910 and ATTaz_0_2G29660 and ATTaz_0_3G30370 and ATTaz_0_3G46400 and ATTaz_0_4G28460 and AtCg00070 and AtCg00080 and AtCg00220 and AtCg00300 and AtCg00550 and AtCg00560 and AtCg00570 and AtCg00580 and AtCg00690 and AtCg00700

1509. photosystem II, EC 1.10.3.9
   2 H2O, water [chloroplast] + 4 H+, proton [chloroplast] + 4 Photon [chloroplast] + 2 Plastoquinone-9 [chloroplast] + 0.00847227 prot_G00279 [chloroplast] + 0.0043989 prot_G00287 [chloroplast] + 0.00585607 prot_G00307 [chloroplast] + 0.00411388 prot_G00566 [chloroplast] + 0.00354605 prot_G00567 [chloroplast] + 0.00863284 prot_G00585 [chloroplast] + 0.00334461 prot_G00915 [chloroplast] + 0.00721216 prot_G01119 [chloroplast] + 0.0106272 prot_G01304 [chloroplast] + 0.0170967 prot_G01604 [chloroplast] + 0.0118793 prot_G01641 [chloroplast] + 0.00340117 prot_G01676 [chloroplast] + 0.00884852 prot_G01678 [chloroplast] + 0.0266649 prot_G01705 [chloroplast] + 0.00342562 prot_P56779 [chloroplast] + 0.00150243 prot_P56781 [chloroplast] + 0.0025454 prot_P56782 [chloroplast] + 0.00239724 prot_P56790 [chloroplast] + 0.00163125 prot_P60129 [chloroplast] + 0.00139477 prot_P61839 [chloroplast] + 0.00161446 prot_P62095 [chloroplast] + 0.00152104 prot_P62100 [chloroplast] + 0.00138054 prot_P62109 [chloroplast] + 0.00172321 prot_P62113 [chloroplast] -> O2, oxygen [chloroplast] + 4 H+, proton [thylakoidLumen] + 2 Plastoquinol-9 [chloroplast]
   Genes: ATTaz_0_CG10050 and ATTaz_0_CG10250 and ATTaz_0_CG10360 and ATTaz_0_CG10850 and ATTaz_0_CG10860 and ATTaz_0_1G42060 and ATTaz_0_1G59500 and ATTaz_0_1G70150 and ATTaz_0_2G13910 and ATTaz_0_2G29660 and ATTaz_0_2G29860 and ATTaz_0_3G30370 and ATTaz_0_4G28460 and ATTaz_0_5G64940 and AtCg00070 and AtCg00080 and AtCg00220 and AtCg00300 and AtCg00550 and AtCg00560 and AtCg00570 and AtCg00580 and AtCg00690 and AtCg00700

1510. photosystem II, EC 1.10.3.9
   2 H2O, water [chloroplast] + 4 H+, proton [chloroplast] + 4 Photon [chloroplast] + 2 Plastoquinone-9 [chloroplast] + 0.00851752 prot_G00277 [chloroplast] + 0.00847227 prot_G00279 [chloroplast] + 0.0043989 prot_G00287 [chloroplast] + 0.00585607 prot_G00307 [chloroplast] + 0.00411388 prot_G00566 [chloroplast] + 0.00354605 prot_G00567 [chloroplast] + 0.0105903 prot_G00714 [chloroplast] + 0.00334461 prot_G00915 [chloroplast] + 0.00721216 prot_G01119 [chloroplast] + 0.0170967 prot_G01604 [chloroplast] + 0.00340117 prot_G01626 [chloroplast] + 0.0118793 prot_G01643 [chloroplast] + 0.0266649 prot_G01705 [chloroplast] + 0.0114665 prot_G01724 [chloroplast] + 0.00342562 prot_P56779 [chloroplast] + 0.00150243 prot_P56781 [chloroplast] + 0.0025454 prot_P56782 [chloroplast] + 0.00239724 prot_P56790 [chloroplast] + 0.00163125 prot_P60129 [chloroplast] + 0.00139477 prot_P61839 [chloroplast] + 0.00161446 prot_P62095 [chloroplast] + 0.00152104 prot_P62100 [chloroplast] + 0.00138054 prot_P62109 [chloroplast] + 0.00172321 prot_P62113 [chloroplast] -> O2, oxygen [chloroplast] + 4 H+, proton [thylakoidLumen] + 2 Plastoquinol-9 [chloroplast]
   Genes: ATTaz_0_CG10310 and ATTaz_0_CG10360 and ATTaz_0_CG10710 and ATTaz_0_CG10850 and ATTaz_0_CG11200 and ATTaz_0_1G15460 and ATTaz_0_1G42060 and ATTaz_0_1G59500 and ATTaz_0_1G70150 and ATTaz_0_2G13910 and ATTaz_0_2G29660 and ATTaz_0_3G30370 and ATTaz_0_3G46400 and ATTaz_0_4G28460 and AtCg00070 and AtCg00080 and AtCg00220 and AtCg00300 and AtCg00550 and AtCg00560 and AtCg00570 and AtCg00580 and AtCg00690 and AtCg00700

1511. photosystem II, EC 1.10.3.9
   2 H2O, water [chloroplast] + 4 H+, proton [chloroplast] + 4 Photon [chloroplast] + 2 Plastoquinone-9 [chloroplast] + 0.00851752 prot_G00277 [chloroplast] + 0.00847227 prot_G00279 [chloroplast] + 0.0043989 prot_G00287 [chloroplast] + 0.00585607 prot_G00307 [chloroplast] + 0.00411388 prot_G00566 [chloroplast] + 0.00354605 prot_G00567 [chloroplast] + 0.0105903 prot_G00714 [chloroplast] + 0.00334461 prot_G00915 [chloroplast] + 0.00721216 prot_G01119 [chloroplast] + 0.0170967 prot_G01589 [chloroplast] + 0.0118793 prot_G01643 [chloroplast] + 0.00340117 prot_G01676 [chloroplast] + 0.0266649 prot_G01705 [chloroplast] + 0.0114665 prot_G01724 [chloroplast] + 0.00342562 prot_P56779 [chloroplast] + 0.00150243 prot_P56781 [chloroplast] + 0.0025454 prot_P56782 [chloroplast] + 0.00239724 prot_P56790 [chloroplast] + 0.00163125 prot_P60129 [chloroplast] + 0.00139477 prot_P61839 [chloroplast] + 0.00161446 prot_P62095 [chloroplast] + 0.00152104 prot_P62100 [chloroplast] + 0.00138054 prot_P62109 [chloroplast] + 0.00172321 prot_P62113 [chloroplast] -> O2, oxygen [chloroplast] + 4 H+, proton [thylakoidLumen] + 2 Plastoquinol-9 [chloroplast]
   Genes: ATTaz_0_CG10310 and ATTaz_0_CG10360 and ATTaz_0_CG10700 and ATTaz_0_CG10860 and ATTaz_0_CG11200 and ATTaz_0_1G15460 and ATTaz_0_1G42060 and ATTaz_0_1G59500 and ATTaz_0_1G70150 and ATTaz_0_2G13910 and ATTaz_0_2G29660 and ATTaz_0_3G30370 and ATTaz_0_3G46400 and ATTaz_0_4G28460 and AtCg00070 and AtCg00080 and AtCg00220 and AtCg00300 and AtCg00550 and AtCg00560 and AtCg00570 and AtCg00580 and AtCg00690 and AtCg00700

1512. photosystem II, EC 1.10.3.9
   2 H2O, water [chloroplast] + 4 H+, proton [chloroplast] + 4 Photon [chloroplast] + 2 Plastoquinone-9 [chloroplast] + 0.00851752 prot_G00277 [chloroplast] + 0.00847227 prot_G00279 [chloroplast] + 0.0043989 prot_G00287 [chloroplast] + 0.00585607 prot_G00307 [chloroplast] + 0.00411388 prot_G00566 [chloroplast] + 0.00354605 prot_G00567 [chloroplast] + 0.0105903 prot_G00714 [chloroplast] + 0.00334461 prot_G00915 [chloroplast] + 0.00721216 prot_G01119 [chloroplast] + 0.00340117 prot_G01624 [chloroplast] + 0.0118793 prot_G01643 [chloroplast] + 0.0266649 prot_G01705 [chloroplast] + 0.0170967 prot_G01706 [chloroplast] + 0.0114665 prot_G01724 [chloroplast] + 0.00342562 prot_P56779 [chloroplast] + 0.00150243 prot_P56781 [chloroplast] + 0.0025454 prot_P56782 [chloroplast] + 0.00239724 prot_P56790 [chloroplast] + 0.00163125 prot_P60129 [chloroplast] + 0.00139477 prot_P61839 [chloroplast] + 0.00161446 prot_P62095 [chloroplast] + 0.00152104 prot_P62100 [chloroplast] + 0.00138054 prot_P62109 [chloroplast] + 0.00172321 prot_P62113 [chloroplast] -> O2, oxygen [chloroplast] + 4 H+, proton [thylakoidLumen] + 2 Plastoquinol-9 [chloroplast]
   Genes: ATTaz_0_CG10310 and ATTaz_0_CG10360 and ATTaz_0_CG10570 and ATTaz_0_CG10990 and ATTaz_0_CG11200 and ATTaz_0_1G15460 and ATTaz_0_1G42060 and ATTaz_0_1G59500 and ATTaz_0_1G70150 and ATTaz_0_2G13910 and ATTaz_0_2G29660 and ATTaz_0_3G30370 and ATTaz_0_3G46400 and ATTaz_0_4G28460 and AtCg00070 and AtCg00080 and AtCg00220 and AtCg00300 and AtCg00550 and AtCg00560 and AtCg00570 and AtCg00580 and AtCg00690 and AtCg00700

1513. photosystem II, EC 1.10.3.9
   2 H2O, water [chloroplast] + 4 H+, proton [chloroplast] + 4 Photon [chloroplast] + 2 Plastoquinone-9 [chloroplast] + 0.00851752 prot_G00277 [chloroplast] + 0.00847227 prot_G00279 [chloroplast] + 0.0043989 prot_G00287 [chloroplast] + 0.00585607 prot_G00307 [chloroplast] + 0.00411388 prot_G00566 [chloroplast] + 0.00354605 prot_G00567 [chloroplast] + 0.0105903 prot_G00714 [chloroplast] + 0.00334461 prot_G00915 [chloroplast] + 0.00721216 prot_G01119 [chloroplast] + 0.0170967 prot_G01597 [chloroplast] + 0.0118793 prot_G01643 [chloroplast] + 0.00340117 prot_G01683 [chloroplast] + 0.0266649 prot_G01705 [chloroplast] + 0.0114665 prot_G01724 [chloroplast] + 0.00342562 prot_P56779 [chloroplast] + 0.00150243 prot_P56781 [chloroplast] + 0.0025454 prot_P56782 [chloroplast] + 0.00239724 prot_P56790 [chloroplast] + 0.00163125 prot_P60129 [chloroplast] + 0.00139477 prot_P61839 [chloroplast] + 0.00161446 prot_P62095 [chloroplast] + 0.00152104 prot_P62100 [chloroplast] + 0.00138054 prot_P62109 [chloroplast] + 0.00172321 prot_P62113 [chloroplast] -> O2, oxygen [chloroplast] + 4 H+, proton [thylakoidLumen] + 2 Plastoquinol-9 [chloroplast]
   Genes: ATTaz_0_CG10310 and ATTaz_0_CG10360 and ATTaz_0_CG10560 and ATTaz_0_CG11000 and ATTaz_0_CG11200 and ATTaz_0_1G15460 and ATTaz_0_1G42060 and ATTaz_0_1G59500 and ATTaz_0_1G70150 and ATTaz_0_2G13910 and ATTaz_0_2G29660 and ATTaz_0_3G30370 and ATTaz_0_3G46400 and ATTaz_0_4G28460 and AtCg00070 and AtCg00080 and AtCg00220 and AtCg00300 and AtCg00550 and AtCg00560 and AtCg00570 and AtCg00580 and AtCg00690 and AtCg00700

1514. photosystem II, EC 1.10.3.9
   2 H2O, water [chloroplast] + 4 H+, proton [chloroplast] + 4 Photon [chloroplast] + 2 Plastoquinone-9 [chloroplast] + 0.00851752 prot_G00277 [chloroplast] + 0.00847227 prot_G00279 [chloroplast] + 0.0043989 prot_G00287 [chloroplast] + 0.00585607 prot_G00307 [chloroplast] + 0.00411388 prot_G00566 [chloroplast] + 0.00354605 prot_G00567 [chloroplast] + 0.0105903 prot_G00714 [chloroplast] + 0.00334461 prot_G00915 [chloroplast] + 0.00721216 prot_G01119 [chloroplast] + 0.0170967 prot_G01604 [chloroplast] + 0.00340117 prot_G01626 [chloroplast] + 0.0118793 prot_G01643 [chloroplast] + 0.00884852 prot_G01678 [chloroplast] + 0.0266649 prot_G01705 [chloroplast] + 0.00342562 prot_P56779 [chloroplast] + 0.00150243 prot_P56781 [chloroplast] + 0.0025454 prot_P56782 [chloroplast] + 0.00239724 prot_P56790 [chloroplast] + 0.00163125 prot_P60129 [chloroplast] + 0.00139477 prot_P61839 [chloroplast] + 0.00161446 prot_P62095 [chloroplast] + 0.00152104 prot_P62100 [chloroplast] + 0.00138054 prot_P62109 [chloroplast] + 0.00172321 prot_P62113 [chloroplast] -> O2, oxygen [chloroplast] + 4 H+, proton [thylakoidLumen] + 2 Plastoquinol-9 [chloroplast]
   Genes: ATTaz_0_CG10250 and ATTaz_0_CG10360 and ATTaz_0_CG10710 and ATTaz_0_CG10850 and ATTaz_0_CG11200 and ATTaz_0_1G15460 and ATTaz_0_1G42060 and ATTaz_0_1G59500 and ATTaz_0_1G70150 and ATTaz_0_2G13910 and ATTaz_0_2G29660 and ATTaz_0_3G30370 and ATTaz_0_3G46400 and ATTaz_0_4G28460 and AtCg00070 and AtCg00080 and AtCg00220 and AtCg00300 and AtCg00550 and AtCg00560 and AtCg00570 and AtCg00580 and AtCg00690 and AtCg00700

1515. photosystem II, EC 1.10.3.9
   2 H2O, water [chloroplast] + 4 H+, proton [chloroplast] + 4 Photon [chloroplast] + 2 Plastoquinone-9 [chloroplast] + 0.00851752 prot_G00277 [chloroplast] + 0.00847227 prot_G00279 [chloroplast] + 0.0043989 prot_G00287 [chloroplast] + 0.00585607 prot_G00307 [chloroplast] + 0.00411388 prot_G00566 [chloroplast] + 0.00354605 prot_G00567 [chloroplast] + 0.0105903 prot_G00714 [chloroplast] + 0.00334461 prot_G00915 [chloroplast] + 0.00721216 prot_G01119 [chloroplast] + 0.0170967 prot_G01589 [chloroplast] + 0.0118793 prot_G01643 [chloroplast] + 0.00340117 prot_G01676 [chloroplast] + 0.00884852 prot_G01678 [chloroplast] + 0.0266649 prot_G01705 [chloroplast] + 0.00342562 prot_P56779 [chloroplast] + 0.00150243 prot_P56781 [chloroplast] + 0.0025454 prot_P56782 [chloroplast] + 0.00239724 prot_P56790 [chloroplast] + 0.00163125 prot_P60129 [chloroplast] + 0.00139477 prot_P61839 [chloroplast] + 0.00161446 prot_P62095 [chloroplast] + 0.00152104 prot_P62100 [chloroplast] + 0.00138054 prot_P62109 [chloroplast] + 0.00172321 prot_P62113 [chloroplast] -> O2, oxygen [chloroplast] + 4 H+, proton [thylakoidLumen] + 2 Plastoquinol-9 [chloroplast]
   Genes: ATTaz_0_CG10250 and ATTaz_0_CG10360 and ATTaz_0_CG10700 and ATTaz_0_CG10860 and ATTaz_0_CG11200 and ATTaz_0_1G15460 and ATTaz_0_1G42060 and ATTaz_0_1G59500 and ATTaz_0_1G70150 and ATTaz_0_2G13910 and ATTaz_0_2G29660 and ATTaz_0_3G30370 and ATTaz_0_3G46400 and ATTaz_0_4G28460 and AtCg00070 and AtCg00080 and AtCg00220 and AtCg00300 and AtCg00550 and AtCg00560 and AtCg00570 and AtCg00580 and AtCg00690 and AtCg00700

1516. photosystem II, EC 1.10.3.9
   2 H2O, water [chloroplast] + 4 H+, proton [chloroplast] + 4 Photon [chloroplast] + 2 Plastoquinone-9 [chloroplast] + 0.00851752 prot_G00277 [chloroplast] + 0.00847227 prot_G00279 [chloroplast] + 0.0043989 prot_G00287 [chloroplast] + 0.00585607 prot_G00307 [chloroplast] + 0.00411388 prot_G00566 [chloroplast] + 0.00354605 prot_G00567 [chloroplast] + 0.0105903 prot_G00714 [chloroplast] + 0.00334461 prot_G00915 [chloroplast] + 0.00721216 prot_G01119 [chloroplast] + 0.00340117 prot_G01624 [chloroplast] + 0.0118793 prot_G01643 [chloroplast] + 0.00884852 prot_G01678 [chloroplast] + 0.0266649 prot_G01705 [chloroplast] + 0.0170967 prot_G01706 [chloroplast] + 0.00342562 prot_P56779 [chloroplast] + 0.00150243 prot_P56781 [chloroplast] + 0.0025454 prot_P56782 [chloroplast] + 0.00239724 prot_P56790 [chloroplast] + 0.00163125 prot_P60129 [chloroplast] + 0.00139477 prot_P61839 [chloroplast] + 0.00161446 prot_P62095 [chloroplast] + 0.00152104 prot_P62100 [chloroplast] + 0.00138054 prot_P62109 [chloroplast] + 0.00172321 prot_P62113 [chloroplast] -> O2, oxygen [chloroplast] + 4 H+, proton [thylakoidLumen] + 2 Plastoquinol-9 [chloroplast]
   Genes: ATTaz_0_CG10250 and ATTaz_0_CG10360 and ATTaz_0_CG10570 and ATTaz_0_CG10990 and ATTaz_0_CG11200 and ATTaz_0_1G15460 and ATTaz_0_1G42060 and ATTaz_0_1G59500 and ATTaz_0_1G70150 and ATTaz_0_2G13910 and ATTaz_0_2G29660 and ATTaz_0_3G30370 and ATTaz_0_3G46400 and ATTaz_0_4G28460 and AtCg00070 and AtCg00080 and AtCg00220 and AtCg00300 and AtCg00550 and AtCg00560 and AtCg00570 and AtCg00580 and AtCg00690 and AtCg00700

1517. photosystem II, EC 1.10.3.9
   2 H2O, water [chloroplast] + 4 H+, proton [chloroplast] + 4 Photon [chloroplast] + 2 Plastoquinone-9 [chloroplast] + 0.00851752 prot_G00277 [chloroplast] + 0.00847227 prot_G00279 [chloroplast] + 0.0043989 prot_G00287 [chloroplast] + 0.00585607 prot_G00307 [chloroplast] + 0.00411388 prot_G00566 [chloroplast] + 0.00354605 prot_G00567 [chloroplast] + 0.0105903 prot_G00714 [chloroplast] + 0.00334461 prot_G00915 [chloroplast] + 0.00721216 prot_G01119 [chloroplast] + 0.0170967 prot_G01597 [chloroplast] + 0.0118793 prot_G01643 [chloroplast] + 0.00884852 prot_G01678 [chloroplast] + 0.00340117 prot_G01683 [chloroplast] + 0.0266649 prot_G01705 [chloroplast] + 0.00342562 prot_P56779 [chloroplast] + 0.00150243 prot_P56781 [chloroplast] + 0.0025454 prot_P56782 [chloroplast] + 0.00239724 prot_P56790 [chloroplast] + 0.00163125 prot_P60129 [chloroplast] + 0.00139477 prot_P61839 [chloroplast] + 0.00161446 prot_P62095 [chloroplast] + 0.00152104 prot_P62100 [chloroplast] + 0.00138054 prot_P62109 [chloroplast] + 0.00172321 prot_P62113 [chloroplast] -> O2, oxygen [chloroplast] + 4 H+, proton [thylakoidLumen] + 2 Plastoquinol-9 [chloroplast]
   Genes: ATTaz_0_CG10250 and ATTaz_0_CG10360 and ATTaz_0_CG10560 and ATTaz_0_CG11000 and ATTaz_0_CG11200 and ATTaz_0_1G15460 and ATTaz_0_1G42060 and ATTaz_0_1G59500 and ATTaz_0_1G70150 and ATTaz_0_2G13910 and ATTaz_0_2G29660 and ATTaz_0_3G30370 and ATTaz_0_3G46400 and ATTaz_0_4G28460 and AtCg00070 and AtCg00080 and AtCg00220 and AtCg00300 and AtCg00550 and AtCg00560 and AtCg00570 and AtCg00580 and AtCg00690 and AtCg00700

1518. photosystem II, EC 1.10.3.9
   2 H2O, water [chloroplast] + 4 H+, proton [chloroplast] + 4 Photon [chloroplast] + 2 Plastoquinone-9 [chloroplast] + 0.00851752 prot_G00277 [chloroplast] + 0.00847227 prot_G00279 [chloroplast] + 0.0043989 prot_G00287 [chloroplast] + 0.00585607 prot_G00307 [chloroplast] + 0.00411388 prot_G00566 [chloroplast] + 0.00354605 prot_G00567 [chloroplast] + 0.0105903 prot_G00714 [chloroplast] + 0.00334461 prot_G00915 [chloroplast] + 0.00721216 prot_G01119 [chloroplast] + 0.0170967 prot_G01604 [chloroplast] + 0.00340117 prot_G01624 [chloroplast] + 0.0118793 prot_G01643 [chloroplast] + 0.0266649 prot_G01705 [chloroplast] + 0.0114665 prot_G01724 [chloroplast] + 0.00342562 prot_P56779 [chloroplast] + 0.00150243 prot_P56781 [chloroplast] + 0.0025454 prot_P56782 [chloroplast] + 0.00239724 prot_P56790 [chloroplast] + 0.00163125 prot_P60129 [chloroplast] + 0.00139477 prot_P61839 [chloroplast] + 0.00161446 prot_P62095 [chloroplast] + 0.00152104 prot_P62100 [chloroplast] + 0.00138054 prot_P62109 [chloroplast] + 0.00172321 prot_P62113 [chloroplast] -> O2, oxygen [chloroplast] + 4 H+, proton [thylakoidLumen] + 2 Plastoquinol-9 [chloroplast]
   Genes: ATTaz_0_CG10310 and ATTaz_0_CG10360 and ATTaz_0_CG10570 and ATTaz_0_CG10850 and ATTaz_0_CG11200 and ATTaz_0_1G15460 and ATTaz_0_1G42060 and ATTaz_0_1G59500 and ATTaz_0_1G70150 and ATTaz_0_2G13910 and ATTaz_0_2G29660 and ATTaz_0_3G30370 and ATTaz_0_3G46400 and ATTaz_0_4G28460 and AtCg00070 and AtCg00080 and AtCg00220 and AtCg00300 and AtCg00550 and AtCg00560 and AtCg00570 and AtCg00580 and AtCg00690 and AtCg00700

1519. photosystem II, EC 1.10.3.9
   2 H2O, water [chloroplast] + 4 H+, proton [chloroplast] + 4 Photon [chloroplast] + 2 Plastoquinone-9 [chloroplast] + 0.00851752 prot_G00277 [chloroplast] + 0.00847227 prot_G00279 [chloroplast] + 0.0043989 prot_G00287 [chloroplast] + 0.00585607 prot_G00307 [chloroplast] + 0.00411388 prot_G00566 [chloroplast] + 0.00354605 prot_G00567 [chloroplast] + 0.0105903 prot_G00714 [chloroplast] + 0.00334461 prot_G00915 [chloroplast] + 0.00721216 prot_G01119 [chloroplast] + 0.0170967 prot_G01597 [chloroplast] + 0.0118793 prot_G01643 [chloroplast] + 0.00340117 prot_G01676 [chloroplast] + 0.0266649 prot_G01705 [chloroplast] + 0.0114665 prot_G01724 [chloroplast] + 0.00342562 prot_P56779 [chloroplast] + 0.00150243 prot_P56781 [chloroplast] + 0.0025454 prot_P56782 [chloroplast] + 0.00239724 prot_P56790 [chloroplast] + 0.00163125 prot_P60129 [chloroplast] + 0.00139477 prot_P61839 [chloroplast] + 0.00161446 prot_P62095 [chloroplast] + 0.00152104 prot_P62100 [chloroplast] + 0.00138054 prot_P62109 [chloroplast] + 0.00172321 prot_P62113 [chloroplast] -> O2, oxygen [chloroplast] + 4 H+, proton [thylakoidLumen] + 2 Plastoquinol-9 [chloroplast]
   Genes: ATTaz_0_CG10310 and ATTaz_0_CG10360 and ATTaz_0_CG10560 and ATTaz_0_CG10860 and ATTaz_0_CG11200 and ATTaz_0_1G15460 and ATTaz_0_1G42060 and ATTaz_0_1G59500 and ATTaz_0_1G70150 and ATTaz_0_2G13910 and ATTaz_0_2G29660 and ATTaz_0_3G30370 and ATTaz_0_3G46400 and ATTaz_0_4G28460 and AtCg00070 and AtCg00080 and AtCg00220 and AtCg00300 and AtCg00550 and AtCg00560 and AtCg00570 and AtCg00580 and AtCg00690 and AtCg00700

1520. photosystem II, EC 1.10.3.9
   2 H2O, water [chloroplast] + 4 H+, proton [chloroplast] + 4 Photon [chloroplast] + 2 Plastoquinone-9 [chloroplast] + 0.00847227 prot_G00279 [chloroplast] + 0.0043989 prot_G00287 [chloroplast] + 0.00585607 prot_G00307 [chloroplast] + 0.00411388 prot_G00566 [chloroplast] + 0.00354605 prot_G00567 [chloroplast] + 0.00863284 prot_G00585 [chloroplast] + 0.00334461 prot_G00915 [chloroplast] + 0.00721216 prot_G01119 [chloroplast] + 0.0106272 prot_G01304 [chloroplast] + 0.0170967 prot_G01604 [chloroplast] + 0.00340117 prot_G01626 [chloroplast] + 0.011025 prot_G01648 [chloroplast] + 0.00884852 prot_G01678 [chloroplast] + 0.0266649 prot_G01705 [chloroplast] + 0.00342562 prot_P56779 [chloroplast] + 0.00150243 prot_P56781 [chloroplast] + 0.0025454 prot_P56782 [chloroplast] + 0.00239724 prot_P56790 [chloroplast] + 0.00163125 prot_P60129 [chloroplast] + 0.00139477 prot_P61839 [chloroplast] + 0.00161446 prot_P62095 [chloroplast] + 0.00152104 prot_P62100 [chloroplast] + 0.00138054 prot_P62109 [chloroplast] + 0.00172321 prot_P62113 [chloroplast] -> O2, oxygen [chloroplast] + 4 H+, proton [thylakoidLumen] + 2 Plastoquinol-9 [chloroplast]
   Genes: ATTaz_0_CG10190 and ATTaz_0_CG10250 and ATTaz_0_CG10360 and ATTaz_0_CG10710 and ATTaz_0_CG10850 and ATTaz_0_1G42060 and ATTaz_0_1G59500 and ATTaz_0_1G70150 and ATTaz_0_2G13910 and ATTaz_0_2G29660 and ATTaz_0_2G29860 and ATTaz_0_3G30370 and ATTaz_0_4G28460 and ATTaz_0_5G64940 and AtCg00070 and AtCg00080 and AtCg00220 and AtCg00300 and AtCg00550 and AtCg00560 and AtCg00570 and AtCg00580 and AtCg00690 and AtCg00700

1521. photosystem II, EC 1.10.3.9
   2 H2O, water [chloroplast] + 4 H+, proton [chloroplast] + 4 Photon [chloroplast] + 2 Plastoquinone-9 [chloroplast] + 0.00851752 prot_G00277 [chloroplast] + 0.00847227 prot_G00279 [chloroplast] + 0.0043989 prot_G00287 [chloroplast] + 0.00585607 prot_G00307 [chloroplast] + 0.00411388 prot_G00566 [chloroplast] + 0.00354605 prot_G00567 [chloroplast] + 0.0105903 prot_G00714 [chloroplast] + 0.00334461 prot_G00915 [chloroplast] + 0.00721216 prot_G01119 [chloroplast] + 0.0170967 prot_G01589 [chloroplast] + 0.00340117 prot_G01626 [chloroplast] + 0.0118793 prot_G01643 [chloroplast] + 0.0266649 prot_G01705 [chloroplast] + 0.0114665 prot_G01724 [chloroplast] + 0.00342562 prot_P56779 [chloroplast] + 0.00150243 prot_P56781 [chloroplast] + 0.0025454 prot_P56782 [chloroplast] + 0.00239724 prot_P56790 [chloroplast] + 0.00163125 prot_P60129 [chloroplast] + 0.00139477 prot_P61839 [chloroplast] + 0.00161446 prot_P62095 [chloroplast] + 0.00152104 prot_P62100 [chloroplast] + 0.00138054 prot_P62109 [chloroplast] + 0.00172321 prot_P62113 [chloroplast] -> O2, oxygen [chloroplast] + 4 H+, proton [thylakoidLumen] + 2 Plastoquinol-9 [chloroplast]
   Genes: ATTaz_0_CG10310 and ATTaz_0_CG10360 and ATTaz_0_CG10700 and ATTaz_0_CG10710 and ATTaz_0_CG11200 and ATTaz_0_1G15460 and ATTaz_0_1G42060 and ATTaz_0_1G59500 and ATTaz_0_1G70150 and ATTaz_0_2G13910 and ATTaz_0_2G29660 and ATTaz_0_3G30370 and ATTaz_0_3G46400 and ATTaz_0_4G28460 and AtCg00070 and AtCg00080 and AtCg00220 and AtCg00300 and AtCg00550 and AtCg00560 and AtCg00570 and AtCg00580 and AtCg00690 and AtCg00700

1522. photosystem II, EC 1.10.3.9
   2 H2O, water [chloroplast] + 4 H+, proton [chloroplast] + 4 Photon [chloroplast] + 2 Plastoquinone-9 [chloroplast] + 0.00851752 prot_G00277 [chloroplast] + 0.00847227 prot_G00279 [chloroplast] + 0.0043989 prot_G00287 [chloroplast] + 0.00585607 prot_G00307 [chloroplast] + 0.00411388 prot_G00566 [chloroplast] + 0.00354605 prot_G00567 [chloroplast] + 0.0105903 prot_G00714 [chloroplast] + 0.00334461 prot_G00915 [chloroplast] + 0.00721216 prot_G01119 [chloroplast] + 0.0170967 prot_G01604 [chloroplast] + 0.00340117 prot_G01624 [chloroplast] + 0.0118793 prot_G01643 [chloroplast] + 0.00884852 prot_G01678 [chloroplast] + 0.0266649 prot_G01705 [chloroplast] + 0.00342562 prot_P56779 [chloroplast] + 0.00150243 prot_P56781 [chloroplast] + 0.0025454 prot_P56782 [chloroplast] + 0.00239724 prot_P56790 [chloroplast] + 0.00163125 prot_P60129 [chloroplast] + 0.00139477 prot_P61839 [chloroplast] + 0.00161446 prot_P62095 [chloroplast] + 0.00152104 prot_P62100 [chloroplast] + 0.00138054 prot_P62109 [chloroplast] + 0.00172321 prot_P62113 [chloroplast] -> O2, oxygen [chloroplast] + 4 H+, proton [thylakoidLumen] + 2 Plastoquinol-9 [chloroplast]
   Genes: ATTaz_0_CG10250 and ATTaz_0_CG10360 and ATTaz_0_CG10570 and ATTaz_0_CG10850 and ATTaz_0_CG11200 and ATTaz_0_1G15460 and ATTaz_0_1G42060 and ATTaz_0_1G59500 and ATTaz_0_1G70150 and ATTaz_0_2G13910 and ATTaz_0_2G29660 and ATTaz_0_3G30370 and ATTaz_0_3G46400 and ATTaz_0_4G28460 and AtCg00070 and AtCg00080 and AtCg00220 and AtCg00300 and AtCg00550 and AtCg00560 and AtCg00570 and AtCg00580 and AtCg00690 and AtCg00700

1523. photosystem II, EC 1.10.3.9
   2 H2O, water [chloroplast] + 4 H+, proton [chloroplast] + 4 Photon [chloroplast] + 2 Plastoquinone-9 [chloroplast] + 0.00851752 prot_G00277 [chloroplast] + 0.00847227 prot_G00279 [chloroplast] + 0.0043989 prot_G00287 [chloroplast] + 0.00585607 prot_G00307 [chloroplast] + 0.00411388 prot_G00566 [chloroplast] + 0.00354605 prot_G00567 [chloroplast] + 0.0105903 prot_G00714 [chloroplast] + 0.00334461 prot_G00915 [chloroplast] + 0.00721216 prot_G01119 [chloroplast] + 0.0170967 prot_G01597 [chloroplast] + 0.0118793 prot_G01643 [chloroplast] + 0.00340117 prot_G01676 [chloroplast] + 0.00884852 prot_G01678 [chloroplast] + 0.0266649 prot_G01705 [chloroplast] + 0.00342562 prot_P56779 [chloroplast] + 0.00150243 prot_P56781 [chloroplast] + 0.0025454 prot_P56782 [chloroplast] + 0.00239724 prot_P56790 [chloroplast] + 0.00163125 prot_P60129 [chloroplast] + 0.00139477 prot_P61839 [chloroplast] + 0.00161446 prot_P62095 [chloroplast] + 0.00152104 prot_P62100 [chloroplast] + 0.00138054 prot_P62109 [chloroplast] + 0.00172321 prot_P62113 [chloroplast] -> O2, oxygen [chloroplast] + 4 H+, proton [thylakoidLumen] + 2 Plastoquinol-9 [chloroplast]
   Genes: ATTaz_0_CG10250 and ATTaz_0_CG10360 and ATTaz_0_CG10560 and ATTaz_0_CG10860 and ATTaz_0_CG11200 and ATTaz_0_1G15460 and ATTaz_0_1G42060 and ATTaz_0_1G59500 and ATTaz_0_1G70150 and ATTaz_0_2G13910 and ATTaz_0_2G29660 and ATTaz_0_3G30370 and ATTaz_0_3G46400 and ATTaz_0_4G28460 and AtCg00070 and AtCg00080 and AtCg00220 and AtCg00300 and AtCg00550 and AtCg00560 and AtCg00570 and AtCg00580 and AtCg00690 and AtCg00700